AGORA2 Agrobacterium tumefaciens CCNWGS0286: Unassigned
Organism: Agrobacterium tumefaciens CCNWGS0286
5 reactions and 3 genes.

reaction | equation | compartment | EC | gene rule | PMID
r0318i: Propanoate:CoA ligase (AMP-forming) irreversible | ATP + proton + Propionate → Propinol adenylate + Diphosphate | cytosol | - | ATCR1_RS10135 | -
r0220: Propinol Adenylate:Coa Ligase (AMP-Forming) Ec:6.2.1.17 Ec:6.2.1.1 | Propinol adenylate + Coenzyme A ⇌ AMP + proton + Propanoyl-CoA | cytosol | 6.2.1.17 | ATCR1_RS10135 | -
r0339: ATP:(R)-Glycerate 3-Phosphotransferase Ec:2.7.1.31 | ATP + D-glycerate → 3-Phospho-D-glycerate + ADP + proton | cytosol | 2.7.1.31 | ATCR1_RS14205 | -
r0422: Isocitrate:NADP+ Oxidoreductase (Decarboxylating) Ec:1.1.1.42 | Isocitrate + Nicotinamide adenine dinucleotide phosphate ⇌ oxalatosuccinate(3-) + proton + Nicotinamide adenine dinucleotide phosphate - reduced | cytosol | 1.1.1.42 | ATCR1_RS17675 | -
r0082: Oxalosuccinate:NADP+ Oxidoreductase (Decarboxylating) Ec:1.1.1.42 | oxalatosuccinate(3-) + proton → 2-Oxoglutarate + Carbon dioxide | cytosol | 1.1.1.42 | ATCR1_RS17675 | -